AGORA2 Escherichia coli KTE184: Glycerophospholipid metabolism (part 2 of 2)
Organism: Escherichia coli KTE184
205 reactions and 79 genes.

- Glycerol 3-phosphate + H+ + fa1coa,Iso-C14:0 CoA Isotetradecanoyl-CoA => 1-isotetradecanoyl-sn-glycerol 3-phosphate (12-methyl-tridecanoyl, iso-C14) + CoA in the cytosol. isotetradecanoyl-glycerol-3-phosphate O-acyltransferase (EC 2.3.1.15), encoded by (A13E_RS18570 or WP_001272796.1) or (A13E_RS11125 and A13E_RS01015).
- 1-isotetradecanoyl-sn-glycerol 3-phosphate (12-methyl-tridecanoyl, iso-C14) + fa1coa,Iso-C14:0 CoA Isotetradecanoyl-CoA => CoA + H+ + 1,2-diisotetradecanoyl-sn-glycerol 3-phosphate (12-methyl-tridecanoyl, iso-C14) in the cytosol. isotetradecanoyl-1-acylglycerol-3-phosphate O-acyltransferase (EC 2.3.1.51), encoded by A13E_RS01185 or WP_000965712.1.
- CTP + H+ + 1,2-diisotetradecanoyl-sn-glycerol 3-phosphate (12-methyl-tridecanoyl, iso-C14) => CDP-1,2-diisotetradecanoylglycerol (12-methyl-tridecanoyl, iso-C14) + Diphosphate in the cytosol. isotetradecanoyl-phosphatidate cytidylyltransferase (EC 2.7.7.41), encoded by WP_000922446.1 or A13E_RS16005 or A13E_RS09830.
- CDP-1,2-diisotetradecanoylglycerol (12-methyl-tridecanoyl, iso-C14) + Glycerol 3-phosphate => CMP + H+ + Phosphatidylglycerophosphate (12-methyltridecanoyl, iso-C14) in the cytosol. isotetradecanoyl-CDPdiacylglycerolsn-glycerol-3-phosphate 3-phosphatidyltransferase (EC 2.7.8.5), encoded by WP_001160187.1 or A13E_RS09835 or A13E_RS07375.
- H2O + Phosphatidylglycerophosphate (12-methyltridecanoyl, iso-C14) => Phosphatidylglycerol (12-methyltridecanoyl, iso-C14) + phosphate in the cytosol. isotetradecanoyl-Phosphatidylglycerophosphate phosphohydrolase (EC 3.1.3.27), encoded by (WP_000154044.1 or A13E_RS14655) or (WP_001256538.1 or A13E_RS10325).
- CDP-1,2-diisotetradecanoylglycerol (12-methyl-tridecanoyl, iso-C14) + L-serine => CMP + H+ + Phosphatidylserine (12-methyl-tridecanoyl, iso-C14) in the cytosol. isotetradecanoyl-CDPdiacylglycerol-serine O-phosphatidyltransferase (EC 2.7.8.8), encoded by A13E_RS03630.
- H+ + Phosphatidylserine (12-methyl-tridecanoyl, iso-C14) => CO2 + Phosphatidylethanolamine (12-methyl-tridecanoyl, iso-C14) in the cytosol. isotetradecanoyl-phosphatidylserine decarboxylase (EC 4.1.1.65), encoded by A13E_RS17985.
- Glycerol 3-phosphate + H+ + fa3coa,Iso-C15:0 CoA Isopentadecanoyl-CoA => 1-isopentadecanoyl-sn-glycerol 3-phosphate (13-methyl-tetradecanoyl, iso-C15) + CoA in the cytosol. isopentadecanoyl-glycerol-3-phosphate O-acyltransferase (EC 2.3.1.15), encoded by (A13E_RS18570 or WP_001272796.1) or (A13E_RS01015 and A13E_RS11125).
- 1-isopentadecanoyl-sn-glycerol 3-phosphate (13-methyl-tetradecanoyl, iso-C15) + fa3coa,Iso-C15:0 CoA Isopentadecanoyl-CoA => CoA + H+ + 1,2-diisopentadecanoyl-sn-glycerol 3-phosphate (13-methyl-tetradecanoyl, iso-C15) in the cytosol. isopentadecanoyl-1-acylglycerol-3-phosphate O-acyltransferase (EC 2.3.1.51), encoded by WP_000965712.1 or A13E_RS01185.
- CTP + H+ + 1,2-diisopentadecanoyl-sn-glycerol 3-phosphate (13-methyl-tetradecanoyl, iso-C15) => CDP-1,2-diisopentadecanoylglycerol (13-methyl-tetradecanoyl, iso-C15) + Diphosphate in the cytosol. isopentadecanoyl-phosphatidate cytidylyltransferase (EC 2.7.7.41), encoded by A13E_RS09830 or A13E_RS16005 or WP_000922446.1.
- CDP-1,2-diisopentadecanoylglycerol (13-methyl-tetradecanoyl, iso-C15) + Glycerol 3-phosphate => CMP + H+ + Phosphatidylglycerophosphate (13-methyltetradecanoyl, iso-C15) in the cytosol. isopentadecanoyl-CDPdiacylglycerolsn-glycerol-3-phosphate 3-phosphatidyltransferase (EC 2.7.8.5), encoded by A13E_RS09835 or WP_001160187.1 or A13E_RS07375.
- H2O + Phosphatidylglycerophosphate (13-methyltetradecanoyl, iso-C15) => Phosphatidylglycerol (13-methyltetradecanoyl, iso-C15) + phosphate in the cytosol. isopentadecanoyl-Phosphatidylglycerophosphate phosphohydrolase (EC 3.1.3.27), encoded by (A13E_RS14655 or WP_000154044.1) or (WP_001256538.1 or A13E_RS10325).
- CDP-1,2-diisopentadecanoylglycerol (13-methyl-tetradecanoyl, iso-C15) + L-serine => CMP + H+ + Phosphatidylserine (13-methyl-tetradecanoyl, iso-C15) in the cytosol. isopentadecanoyl-CDPdiacylglycerol-serine O-phosphatidyltransferase (EC 2.7.8.8), encoded by A13E_RS03630.
- H+ + Phosphatidylserine (13-methyl-tetradecanoyl, iso-C15) => CO2 + Phosphatidylethanolamine (13-methyl-tetradecanoyl, iso-C15) in the cytosol. isopentadecanoyl-phosphatidylserine decarboxylase (EC 4.1.1.65), encoded by A13E_RS17985.
- Glycerol 3-phosphate + H+ + fa6coa,Iso-C16:0 CoA Isohexadecanoyl-CoA => 1-isohexadecanoyl-sn-glycerol 3-phosphate (14-methyl-pentadecanoyl, iso-C16) + CoA in the cytosol. isohexadecanoyl-glycerol-3-phosphate O-acyltransferase (EC 2.3.1.15), encoded by (WP_001272796.1 or A13E_RS18570) or (A13E_RS01015 and A13E_RS11125).
- 1-isohexadecanoyl-sn-glycerol 3-phosphate (14-methyl-pentadecanoyl, iso-C16) + fa6coa,Iso-C16:0 CoA Isohexadecanoyl-CoA => CoA + H+ + 1,2-diisohexadecanoyl-sn-glycerol 3-phosphate (14-methyl-pentadecanoyl, iso-C16) in the cytosol. isohexadecanoyl-1-acylglycerol-3-phosphate O-acyltransferase (EC 2.3.1.51), encoded by WP_000965712.1 or A13E_RS01185.
- CTP + H+ + 1,2-diisohexadecanoyl-sn-glycerol 3-phosphate (14-methyl-pentadecanoyl, iso-C16) => CDP-1,2-diisohexadecanoylglycerol (14-methyl-pentadecanoyl, iso-C16) + Diphosphate in the cytosol. isohexadecanoyl-phosphatidate cytidylyltransferase (EC 2.7.7.41), encoded by A13E_RS16005 or WP_000922446.1 or A13E_RS09830.
- CDP-1,2-diisohexadecanoylglycerol (14-methyl-pentadecanoyl, iso-C16) + Glycerol 3-phosphate => CMP + H+ + Phosphatidylglycerophosphate (14-methylpentadecanoyl, iso-C16) in the cytosol. isohexadecanoyl-CDPdiacylglycerolsn-glycerol-3-phosphate 3-phosphatidyltransferase (EC 2.7.8.5), encoded by A13E_RS09835 or WP_001160187.1 or A13E_RS07375.
- H2O + Phosphatidylglycerophosphate (14-methylpentadecanoyl, iso-C16) => Phosphatidylglycerol (14-methylpentadecanoyl, iso-C16) + phosphate in the cytosol. isohexadecanoyl-Phosphatidylglycerophosphate phosphohydrolase (EC 3.1.3.27), encoded by (A13E_RS14655 or WP_000154044.1) or (A13E_RS10325 or WP_001256538.1).
- CDP-1,2-diisohexadecanoylglycerol (14-methyl-pentadecanoyl, iso-C16) + L-serine => CMP + H+ + Phosphatidylserine (14-methyl-pentadecanoyl, iso-C16) in the cytosol. isohexadecanoyl-CDPdiacylglycerol-serine O-phosphatidyltransferase (EC 2.7.8.8), encoded by A13E_RS03630.
- H+ + Phosphatidylserine (14-methyl-pentadecanoyl, iso-C16) => CO2 + Phosphatidylethanolamine (14-methyl-pentadecanoyl, iso-C16) in the cytosol. isohexadecanoyl-phosphatidylserine decarboxylase (EC 4.1.1.65), encoded by A13E_RS17985.
- Glycerol 3-phosphate + fa11coa, Iso-C17:0 CoA Isoheptadecanoyl-CoA => 1-isoheptadecanoyl-sn-glycerol 3-phosphate (15-methyl-hexadecanoyl, iso-C17) + CoA in the cytosol. isoheptadecanoyl-glycerol-3-phosphate O-acyltransferase (EC 2.3.1.15), encoded by (WP_001272796.1 or A13E_RS18570) or (A13E_RS11125 and A13E_RS01015).
- 1-isoheptadecanoyl-sn-glycerol 3-phosphate (15-methyl-hexadecanoyl, iso-C17) + fa11coa, Iso-C17:0 CoA Isoheptadecanoyl-CoA => CoA + 1,2-diisoheptadecanoyl-sn-glycerol 3-phosphate (15-methyl-hexadecanoyl, iso-C17) in the cytosol. isoheptadecanoyl-1-acylglycerol-3-phosphate O-acyltransferase (EC 2.3.1.51), encoded by A13E_RS01185 or WP_000965712.1.
- CTP + H+ + 1,2-diisoheptadecanoyl-sn-glycerol 3-phosphate (15-methyl-hexadecanoyl, iso-C17) => CDP-1,2-diisoheptadecanoylglycerol (15-methyl-hexadecanoyl, iso-C17) + Diphosphate in the cytosol. isoheptadecanoyl-phosphatidate cytidylyltransferase (EC 2.7.7.41), encoded by A13E_RS09830 or A13E_RS16005 or WP_000922446.1.
- CDP-1,2-diisoheptadecanoylglycerol (15-methyl-hexadecanoyl, iso-C17) + Glycerol 3-phosphate => CMP + H+ + Phosphatidylglycerophosphate (15-methyl-hexadecanoyl, iso-C17) in the cytosol. isoheptadecanoyl-CDPdiacylglycerolsn-glycerol-3-phosphate 3-phosphatidyltransferase (EC 2.7.8.5), encoded by A13E_RS09835 or WP_001160187.1 or A13E_RS07375.
- H2O + Phosphatidylglycerophosphate (15-methyl-hexadecanoyl, iso-C17) => Phosphatidylglycerol (15-methyl-hexadecanoyl, iso-C17) + phosphate in the cytosol. isoheptadecanoyl-Phosphatidylglycerophosphate phosphohydrolase (EC 3.1.3.27), encoded by (A13E_RS14655 or WP_000154044.1) or (A13E_RS10325 or WP_001256538.1).
- CDP-1,2-diisoheptadecanoylglycerol (15-methyl-hexadecanoyl, iso-C17) + L-serine => CMP + H+ + Phosphatidylserine (15-methyl-hexadecanoyl, iso-C17) in the cytosol. isoheptadecanoyl-CDPdiacylglycerol-serine O-phosphatidyltransferase (EC 2.7.8.8), encoded by A13E_RS03630.
- H+ + Phosphatidylserine (15-methyl-hexadecanoyl, iso-C17) => CO2 + Phosphatidylethanolamine (15-methyl-hexadecanoyl, iso-C17) in the cytosol. isoheptadecanoyl-phosphatidylserine decarboxylase (EC 4.1.1.65), encoded by A13E_RS17985.
- CTP + Glycerol 3-phosphate + H+ => CDPglycerol + Diphosphate in the cytosol. glycerol-3-phosphate cytidylyltransferase (EC 2.7.7.39), encoded by A13E_RS15590 or WP_000859525.1.
- Glycerol 3-phosphate + NAD+ <=> Dihydroxyacetone phosphate + H+ + NADH in the cytosol. Glycerol-3-Phosphate Dehydrogenase (NAD) (EC 1.1.1.94), encoded by A13E_RS20795 or A13E_RS20795.
- Dihydroxyacetone phosphate + H2O => glycerone + phosphate in the cytosol. Alkaline Phosphatase (EC 3.1.3.1), encoded by (WP_001351506.1 or A13E_RS14820) or (WP_000114278.1 or WP_000985541.1).
- Acyl coenzyme A + Dihydroxyacetone phosphate <=> 1-acylglycerone 3-phosphate(2-) + CoA + H+ in the cytosol. Acyl-CoA:glycerone-phosphate O-acyltransferase, encoded by WP_001122789.1 or A13E_RS18735.
- Glycerol 3-phosphate + NADP+ => Dihydroxyacetone phosphate + H+ + NADPH in the cytosol. glycerol-3-phosphate dehydrogenase (NADP) (EC 1.1.1.94), encoded by A13E_RS20795 or A13E_RS20795.
- Glycerol 3-phosphate + Ubiquinone-8 => Dihydroxyacetone phosphate + Ubiquinol-8 in the cytosol. glycerol-3-phosphate dehydrogenase (ubiquinone-8) (EC 1.1.99.5), encoded by WP_000448153.1.
- Glycerol 3-phosphate + Menaquinone 8 => Dihydroxyacetone phosphate + Menaquinol 8 in the cytosol. glycerol-3-phosphate dehydrogenase (menaquinone-8) (EC 1.1.99.5), encoded by A13E_RS21725 or ((WP_001209921.1 or A13E_RS05445) and (WP_000857257.1 or A13E_RS05450)).
- 2-Demethylmenaquinone 8 + Glycerol 3-phosphate => 2-Demethylmenaquinol 8 + Dihydroxyacetone phosphate in the cytosol. glycerol-3-phosphate dehydrogenase (demethylmenaquinone-8) (EC 1.1.99.5), encoded by A13E_RS21725 or ((A13E_RS05445 or WP_001209921.1) and (WP_000857257.1 or A13E_RS05450)).
- FAD + Glycerol 3-phosphate => Dihydroxyacetone phosphate + FADH2 in the cytosol. glycerol 3 phosphate dehydrogenase FAD irreversible, encoded by (A13E_RS05445 or WP_001209921.1) or A13E_RS21725 or (WP_000857257.1 or A13E_RS05450) or WP_000448153.1.
- Glycerol + NADP+ <=> D-Glyceraldehyde + H+ + NADPH in the cytosol. Glycerol:NADP+ Oxidoreductase (EC 1.1.1.72), encoded by WP_001058807.1.
- CDP-1,2-ditetradecanoylglycerol + L-serine => CMP + H+ + phosphatidylserine (ditetradecanoyl, n-C14:0) in the cytosol. Phosphatidylserine syntase (n-C14:0) (EC 2.7.8.8), encoded by A13E_RS03630.
- H+ + phosphatidylserine (ditetradecanoyl, n-C14:0) => CO2 + phosphatidylethanolamine (ditetradecanoyl, n-C14:0) in the cytosol. Phosphatidylserine decarboxylase (n-C14:0) (EC 4.1.1.65), encoded by A13E_RS17985.
- N-Acyl-L-amino acid + H2O <=> R total + H+ + L-2-Amino acid in the cytosol. N-Acyl-L-amino-acid amidohydrolase, encoded by WP_001277809.1.
- ATP + CoA + Pimelate => AMP + Pimeloyl-CoA + Diphosphate in the cytosol. 6-carboxyhexanoate-CoA ligase (EC 6.2.1.14), no gene assigned.
- 1,2-Diacyl-sn-glycerol (didodecanoyl, n-C12:0) + ATP => ADP + H+ + 1,2-didodecanoyl-sn-glycerol 3-phosphate in the cytosol. diacylglycerol kinase (n-C12:0) (EC 2.7.1.107), encoded by A13E_RS18565 or WP_000002907.1.
- 1,2-Diacyl-sn-glycerol (ditetradecanoyl, n-C14:0) + ATP => ADP + H+ + 1,2-ditetradecanoyl-sn-glycerol 3-phosphate in the cytosol. diacylglycerol kinase (n-C14:0) (EC 2.7.1.107), encoded by WP_000002907.1 or A13E_RS18565.
- 1,2-Diacyl-sn-glycerol (ditetradec-7-enoyl, n-C14:1) + ATP => ADP + H+ + 1,2-ditetradec-7-enoyl-sn-glycerol 3-phosphate in the cytosol. diacylglycerol kinase (n-C14:1) (EC 2.7.1.107), encoded by A13E_RS18565 or WP_000002907.1.
- 1,2-Diacyl-sn-glycerol (dihexadecanoyl, n-C16:0) + ATP => ADP + H+ + 1,2-dihexadecanoyl-sn-glycerol 3-phosphate in the cytosol. diacylglycerol kinase (n-C16:0) (EC 2.7.1.107), encoded by A13E_RS18565 or WP_000002907.1.
- 1,2-Diacyl-sn-glycerol (dihexadec-9-enoyl, n-C16:1) + ATP => ADP + H+ + 1,2-dihexadec-9-enoyl-sn-glycerol 3-phosphate in the cytosol. diacylglycerol kinase (n-C16:1) (EC 2.7.1.107), encoded by WP_000002907.1 or A13E_RS18565.
- 1,2-Diacyl-sn-glycerol (dioctadecanoyl, n-C18:0) + ATP => ADP + H+ + 1,2-dioctadecanoyl-sn-glycerol 3-phosphate in the cytosol. diacylglycerol kinase (n-C18:0) (EC 2.7.1.107), encoded by A13E_RS18565 or WP_000002907.1.
- 1,2-Diacyl-sn-glycerol (dioctadec-11-enoyl, n-C18:1) + ATP => ADP + H+ + 1,2-dioctadec-11-enoyl-sn-glycerol 3-phosphate in the cytosol. diacylglycerol kinase (n-C18:1) (EC 2.7.1.107), encoded by WP_000002907.1 or A13E_RS18565.
- (2-Aminoethyl)phosphonate + CTP + H+ => CMP-2-aminoethylphosphonate + Diphosphate in the cytosol. Ethanolamine-Phosphate Cytidylyltransferase (EC 2.7.7.14), encoded by A13E_RS13510.
- sn-Glycero-3-phosphocholine + H2O => Choline + Glycerol 3-phosphate + H+ in the cytosol. Glycerophosphodiester Phosphodiesterase (Glycerophosphocholine) (EC 3.1.4.2, 3.1.4.46), encoded by (WP_000073590.1 or A13E_RS21610 or WP_000779091.1) or A13E_RS05460.
- Choline + NADP+ <=> betaine aldehyde + H+ + NADPH in the cytosol. Choline dehydrogenase (NADP), encoded by WP_000737352.1 or A13E_RS17460 or WP_001593906.1 or A13E_RS20890 or A13E_RS09495 or A13E_RS10505 or A13E_RS15065 or A13E_RS19415 or WP_000855625.1.
- cholesterol + Phosphatidylcholine => lysophosphatidylcholine + cholesterol ester in the cytosol. Phosphatidylcholine:Sterol O-Acyltransferase (EC 2.3.1.43), encoded by WP_000524972.1 or A13E_RS12785 or WP_000118802.1.
- 2-Acyl-Sn-Glycero-3-Phosphocholine <=> lysophosphatidylcholine in the cytosol. Lysolecithin 2,3-acylmutase, encoded by WP_000071134.1 or A13E_RS00440.
- 1,2-Dianteisoheptadecanoyl-sn-glycerol + ATP => ADP + H+ + 1,2-dianteisoheptadecanoyl-sn-glycerol 3-phosphate (14-methyl-hexadecanoyl, anteiso-C17) in the cytosol. anteisoheptadecanoyl-Diacylglycerol kinase (EC 2.7.1.107), encoded by A13E_RS18565 or WP_000002907.1.
- 1,2-Dianteisopentadecanoyl-sn-glycerol + ATP => ADP + H+ + 1,2-dianteisopentadecanoyl-sn-glycerol 3-phosphate (12-methyl-tetradecanoyl, anteiso-C15) in the cytosol. anteisopentadecanoyl-Diacylglycerol kinase (EC 2.7.1.107), encoded by A13E_RS18565 or WP_000002907.1.
- 1,2-Diisoheptadecanoyl-sn-glycerol + ATP => ADP + H+ + 1,2-diisoheptadecanoyl-sn-glycerol 3-phosphate (15-methyl-hexadecanoyl, iso-C17) in the cytosol. isoheptadecanoyl-Diacylglycerol kinase (EC 2.7.1.107), encoded by A13E_RS18565 or WP_000002907.1.
- 1,2-Diisohexadecanoyl-sn-glycerol + ATP => ADP + H+ + 1,2-diisohexadecanoyl-sn-glycerol 3-phosphate (14-methyl-pentadecanoyl, iso-C16) in the cytosol. isohexadecanoyl-Diacylglycerol kinase (EC 2.7.1.107), encoded by WP_000002907.1 or A13E_RS18565.
- 1,2-Diisopentadecanoyl-sn-glycerol + ATP => ADP + H+ + 1,2-diisopentadecanoyl-sn-glycerol 3-phosphate (13-methyl-tetradecanoyl, iso-C15) in the cytosol. isopentadecanoyl-Diacylglycerol kinase (EC 2.7.1.107), encoded by WP_000002907.1 or A13E_RS18565.
- 1,2-Diisotetradecanoyl-sn-glycerol + ATP => ADP + H+ + 1,2-diisotetradecanoyl-sn-glycerol 3-phosphate (12-methyl-tridecanoyl, iso-C14) in the cytosol. isotetradecanoyl-Diacylglycerol kinase (EC 2.7.1.107), encoded by WP_000002907.1 or A13E_RS18565.
- 1-Acyl-sn-glycero-3-phosphoethanolamine (n-C12:0) + H2O => laurate + sn-Glycero-3-phosphoethanolamine + H+ in the cytosol. Lysophospholipase L1 (2-acylglycerophosphoethanolamine, n-C12:0) (EC 3.1.1.5), encoded by A13E_RS19675 or WP_000487654.1.
- sn-Glycero-3-phosphoethanolamine + H2O => Ethanolamine + Glycerol 3-phosphate + H+ in the cytosol. Glycerophosphodiester phosphodiesterase (Glycerophosphoethanolamine) (EC 3.1.4.46), encoded by (WP_000779091.1 or A13E_RS21610 or WP_000073590.1) or A13E_RS05460.
- 1-Acyl-sn-glycero-3-phosphoethanolamine (n-C14:0) + H2O => sn-Glycero-3-phosphoethanolamine + H+ + tetradecanoate (n-C14:0) in the cytosol. Lysophospholipase L1 (2-acylglycerophosphoethanolamine, n-C14:0) (EC 3.1.1.5), encoded by WP_000487654.1 or A13E_RS19675.
- 1-Acyl-sn-glycero-3-phosphoethanolamine (n-C14:1) + H2O => sn-Glycero-3-phosphoethanolamine + H+ + tetradecenoate (n-C14:1) in the cytosol. Lysophospholipase L1 (2-acylglycerophosphoethanolamine, n-C14:1) (EC 3.1.1.5), encoded by WP_000487654.1 or A13E_RS19675.
- 1-Acyl-sn-glycero-3-phosphoethanolamine (n-C16:0) + H2O => sn-Glycero-3-phosphoethanolamine + H+ + Hexadecanoate (n-C16:0) in the cytosol. Lysophospholipase L1 (2-acylglycerophosphoethanolamine, n-C16:0) (EC 3.1.1.5), encoded by WP_000487654.1 or A13E_RS19675.
- 1-Acyl-sn-glycero-3-phosphoethanolamine (n-C16:1) + H2O => sn-Glycero-3-phosphoethanolamine + H+ + Hexadecenoate (n-C16:1) in the cytosol. Lysophospholipase L1 (2-acylglycerophosphoethanolamine, n-C16:1) (EC 3.1.1.5), encoded by WP_000487654.1 or A13E_RS19675.
- 1-Acyl-sn-glycero-3-phosphoethanolamine (n-C18:0) + H2O => sn-Glycero-3-phosphoethanolamine + H+ + octadecanoate (n-C18:0) in the cytosol. Lysophospholipase L1 (2-acylglycerophosphoethanolamine, n-C18:0) (EC 3.1.1.5), encoded by WP_000487654.1 or A13E_RS19675.
- 1-Acyl-sn-glycero-3-phosphoethanolamine (n-C18:1) + H2O => sn-Glycero-3-phosphoethanolamine + H+ + octadecenoate (n-C18:1) in the cytosol. Lysophospholipase L1 (2-acylglycerophosphoethanolamine, n-C18:1) (EC 3.1.1.5), encoded by WP_000487654.1 or A13E_RS19675.
- 1-Acyl-sn-glycero-3-phosphoglycerol (n-C12:0) + H2O => laurate + Glycerophosphoglycerol + H+ in the cytosol. Lysophospholipase L1 (2-acylglycerophosphoglycerol, n-C12:0) (EC 3.1.1.5), encoded by WP_000487654.1 or A13E_RS19675.
- Glycerophosphoglycerol + H2O => Glycerol 3-phosphate + Glycerol + H+ in the cytosol. Glycerophosphodiester phosphodiesterase (Glycerophosphoglycerol) (EC 3.1.4.46), encoded by (WP_000779091.1 or A13E_RS21610 or WP_000073590.1) or A13E_RS05460.
- 1-Acyl-sn-glycero-3-phosphoglycerol (n-C14:0) + H2O => Glycerophosphoglycerol + H+ + tetradecanoate (n-C14:0) in the cytosol. Lysophospholipase L1 (2-acylglycerophosphoglycerol, n-C14:0) (EC 3.1.1.5), encoded by WP_000487654.1 or A13E_RS19675.
- 1-Acyl-sn-glycero-3-phosphoglycerol (n-C14:1) + H2O => Glycerophosphoglycerol + H+ + tetradecenoate (n-C14:1) in the cytosol. Lysophospholipase L1 (2-acylglycerophosphoglycerol, n-C14:1) (EC 3.1.1.5), encoded by WP_000487654.1 or A13E_RS19675.
- 1-Acyl-sn-glycero-3-phosphoglycerol (n-C16:0) + H2O => Glycerophosphoglycerol + H+ + Hexadecanoate (n-C16:0) in the cytosol. Lysophospholipase L1 (2-acylglycerophosphoglycerol, n-C16:0) (EC 3.1.1.5), encoded by A13E_RS19675 or WP_000487654.1.
- 1-Acyl-sn-glycero-3-phosphoglycerol (n-C16:1) + H2O => Glycerophosphoglycerol + H+ + Hexadecenoate (n-C16:1) in the cytosol. Lysophospholipase L1 (2-acylglycerophosphoglycerol, n-C16:1) (EC 3.1.1.5), encoded by A13E_RS19675 or WP_000487654.1.
- 1-Acyl-sn-glycero-3-phosphoglycerol (n-C18:0) + H2O => Glycerophosphoglycerol + H+ + octadecanoate (n-C18:0) in the cytosol. Lysophospholipase L1 (2-acylglycerophosphoglycerol, n-C18:0) (EC 3.1.1.5), encoded by A13E_RS19675 or WP_000487654.1.
- 1-Acyl-sn-glycero-3-phosphoglycerol (n-C18:1) + H2O => Glycerophosphoglycerol + H+ + octadecenoate (n-C18:1) in the cytosol. Lysophospholipase L1 (2-acylglycerophosphoglycerol, n-C18:1) (EC 3.1.1.5), encoded by A13E_RS19675 or WP_000487654.1.
- 2-dodecanoyl-sn-glycerol 3-phosphate + H2O => laurate + Glycerol 3-phosphate + 2 H+ in the cytosol. Lysophospholipase L2 (2-acylglycerophosphotidate, n-C12:0) (EC 3.1.1.5), encoded by WP_000487654.1 or A13E_RS19675.
- 2-tetradecanoyl-sn-glycerol 3-phosphate + H2O => Glycerol 3-phosphate + 2 H+ + tetradecanoate (n-C14:0) in the cytosol. Lysophospholipase L2 (2-acylglycerophosphotidate, n-C14:0) (EC 3.1.1.5), encoded by WP_000487654.1 or A13E_RS19675.
- 2-tetradec-7-enoyl-sn-glycerol 3-phosphate + H2O => Glycerol 3-phosphate + 2 H+ + tetradecenoate (n-C14:1) in the cytosol. Lysophospholipase L2 (2-acylglycerophosphotidate, n-C14:1) (EC 3.1.1.5), encoded by A13E_RS19675 or WP_000487654.1.
- 2-hexadecanoyl-sn-glycerol 3-phosphate + H2O => Glycerol 3-phosphate + 2 H+ + Hexadecanoate (n-C16:0) in the cytosol. Lysophospholipase L2 (2-acylglycerophosphotidate, n-C16:0) (EC 3.1.1.5), encoded by WP_000487654.1 or A13E_RS19675.
- 2-hexadec-9-enoyl-sn-glycerol 3-phosphate + H2O => Glycerol 3-phosphate + 2 H+ + Hexadecenoate (n-C16:1) in the cytosol. Lysophospholipase L2 (2-acylglycerophosphotidate, n-C16:1) (EC 3.1.1.5), encoded by WP_000487654.1 or A13E_RS19675.
- 2-octadecanoyl-sn-glycerol 3-phosphate + H2O => Glycerol 3-phosphate + 2 H+ + octadecanoate (n-C18:0) in the cytosol. Lysophospholipase L2 (2-acylglycerophosphotidate, n-C18:0) (EC 3.1.1.5), encoded by A13E_RS19675 or WP_000487654.1.
- 2-octadec-11-enoyl-sn-glycerol 3-phosphate + H2O => Glycerol 3-phosphate + 2 H+ + octadecenoate (n-C18:1) in the cytosol. Lysophospholipase L2 (2-acylglycerophosphotidate, n-C18:1) (EC 3.1.1.5), encoded by A13E_RS19675 or WP_000487654.1.
- 2-Acyl-sn-glycero-3-phosphoethanolamine (n-C12:0) + H2O => laurate + sn-Glycero-3-phosphoethanolamine + H+ in the cytosol. Lysophospholipase L2 (2-acylglycerophosphoethanolamine, n-C12:0) (EC 3.1.1.5), encoded by A13E_RS19675 or WP_000487654.1.
- 2-Acyl-sn-glycero-3-phosphoethanolamine (n-C14:0) + H2O => sn-Glycero-3-phosphoethanolamine + H+ + tetradecanoate (n-C14:0) in the cytosol. Lysophospholipase L2 (2-acylglycerophosphoethanolamine, n-C14:0) (EC 3.1.1.5), encoded by A13E_RS19675 or WP_000487654.1.
- 2-Acyl-sn-glycero-3-phosphoethanolamine (n-C14:1) + H2O => sn-Glycero-3-phosphoethanolamine + H+ + tetradecenoate (n-C14:1) in the cytosol. Lysophospholipase L2 (2-acylglycerophosphoethanolamine, n-C14:1) (EC 3.1.1.5), encoded by A13E_RS19675 or WP_000487654.1.
- 2-Acyl-sn-glycero-3-phosphoethanolamine (n-C16:0) + H2O => sn-Glycero-3-phosphoethanolamine + H+ + Hexadecanoate (n-C16:0) in the cytosol. Lysophospholipase L2 (2-acylglycerophosphoethanolamine, n-C16:0) (EC 3.1.1.5), encoded by WP_000487654.1 or A13E_RS19675.
- 2-Acyl-sn-glycero-3-phosphoethanolamine (n-C16:1) + H2O => sn-Glycero-3-phosphoethanolamine + H+ + Hexadecenoate (n-C16:1) in the cytosol. Lysophospholipase L2 (2-acylglycerophosphoethanolamine, n-C16:1) (EC 3.1.1.5), encoded by WP_000487654.1 or A13E_RS19675.
- 2-Acyl-sn-glycero-3-phosphoethanolamine (n-C18:0) + H2O => sn-Glycero-3-phosphoethanolamine + H+ + octadecanoate (n-C18:0) in the cytosol. Lysophospholipase L2 (2-acylglycerophosphoethanolamine, n-C18:0) (EC 3.1.1.5), encoded by A13E_RS19675 or WP_000487654.1.
- 2-Acyl-sn-glycero-3-phosphoethanolamine (n-C18:1) + H2O => sn-Glycero-3-phosphoethanolamine + H+ + octadecenoate (n-C18:1) in the cytosol. Lysophospholipase L2 (2-acylglycerophosphoethanolamine, n-C18:1) (EC 3.1.1.5), encoded by WP_000487654.1 or A13E_RS19675.
- 2-Acyl-sn-glycero-3-phosphoglycerol (n-C12:0) + H2O => laurate + Glycerophosphoglycerol + H+ in the cytosol. Lysophospholipase L2 (2-acylglycerophosphoglycerol, n-C12:0) (EC 3.1.1.5), encoded by WP_000487654.1 or A13E_RS19675.
- 2-Acyl-sn-glycero-3-phosphoglycerol (n-C14:0) + H2O => Glycerophosphoglycerol + H+ + tetradecanoate (n-C14:0) in the cytosol. Lysophospholipase L2 (2-acylglycerophosphoglycerol, n-C14:0) (EC 3.1.1.5), encoded by WP_000487654.1 or A13E_RS19675.
- 2-Acyl-sn-glycero-3-phosphoglycerol (n-C14:1) + H2O => Glycerophosphoglycerol + H+ + tetradecenoate (n-C14:1) in the cytosol. Lysophospholipase L2 (2-acylglycerophosphoglycerol, n-C14:1) (EC 3.1.1.5), encoded by A13E_RS19675 or WP_000487654.1.
- 2-Acyl-sn-glycero-3-phosphoglycerol (n-C16:0) + H2O => Glycerophosphoglycerol + H+ + Hexadecanoate (n-C16:0) in the cytosol. Lysophospholipase L2 (2-acylglycerophosphoglycerol, n-C16:0) (EC 3.1.1.5), encoded by A13E_RS19675 or WP_000487654.1.
- 2-Acyl-sn-glycero-3-phosphoglycerol (n-C16:1) + H2O => Glycerophosphoglycerol + H+ + Hexadecenoate (n-C16:1) in the cytosol. Lysophospholipase L2 (2-acylglycerophosphoglycerol, n-C16:1) (EC 3.1.1.5), encoded by WP_000487654.1 or A13E_RS19675.
- 2-Acyl-sn-glycero-3-phosphoglycerol (n-C18:0) + H2O => Glycerophosphoglycerol + H+ + octadecanoate (n-C18:0) in the cytosol. Lysophospholipase L2 (2-acylglycerophosphoglycerol, n-C18:0) (EC 3.1.1.5), encoded by A13E_RS19675 or WP_000487654.1.
- 2-Acyl-sn-glycero-3-phosphoglycerol (n-C18:1) + H2O => Glycerophosphoglycerol + H+ + octadecenoate (n-C18:1) in the cytosol. Lysophospholipase L2 (2-acylglycerophosphoglycerol, n-C18:1) (EC 3.1.1.5), encoded by A13E_RS19675 or WP_000487654.1.
- H2O + Serine phosphoethanolamine <=> O-phosphonatoethanaminium(1-) + H+ + L-serine in the cytosol. Serine-phosphoethanolamine ethanolaminephosphohydrolase, encoded by A13E_RS0123075 or A13E_RS0123065.
- CTP + O-phosphonatoethanaminium(1-) + H+ => CDP-ethanolamine(1-) + Diphosphate in the cytosol. Phosphoethanolamine Cytidyltransferase (EC 2.7.7.14), encoded by A13E_RS13510.
- 1-alkyl 2-acylglycerol + CDP-ethanolamine(1-) + H+ => 1-alkyl 2-acylglycerol 3-phosphoethanolamine + CMP + H2O in the cytosol. Alkyl Acylglycerol Phosphoethanolamine Transferase, encoded by A13E_RS16425 or WP_000964131.1.
- S-Adenosyl-L-methionine + O-phosphonatoethanaminium(1-) <=> N-methylethanolaminium phosphate(1-) + S-Adenosyl-L-homocysteine + H+ in the cytosol. S-Adenosyl-L-Methionine:Ethanolamine-Phosphate N-Methyltransferase (EC 2.1.1.103), encoded by WP_000139043.1.
- N-methylethanolaminium phosphate(1-) + CTP + H+ <=> CDP-N-methylethanolamine + Diphosphate in the cytosol. CTP:N-methylethanolamine-phosphate cytidylyltransferase, encoded by A13E_RS03020 or WP_000246138.1.